Lysine biosynthesis in an organism or community that the file does not name
Subsystem of Quek2008 - Genome-scale metabolic network of Mus musculus (ankueken/network_reduction_by_balanced_complexes), a genome-scale metabolic model of an organism or community that the file does not name. It holds 8 reactions.
The model file names no subsystems; reactions are grouped by the subsystem or pathway that their identifiers have in BiGG, VMH, KEGG or MetaCyc, so a group may be only a fragment of its pathway.

1. L-2-Aminoadipate:2-oxoglutarate aminotransferase (R01939_f)
   2-Oxoglutarate + L-2-Aminoadipate → L-Glutamate + 2-Oxoadipate  (cytosol)

2. L-2-Aminoadipate:2-oxoglutarate aminotransferase (R01939_b)
   L-Glutamate + 2-Oxoadipate → 2-Oxoglutarate + L-2-Aminoadipate  (cytosol)

3. L-2-Aminoadipate-6-semialdehyde:NAD(P)+ 6-oxidoreductase (R03098_f)
   ATP + L-2-Aminoadipate → Pyrophosphate + L-2-Aminoadipate adenylate  (cytosol)

4. L-2-Aminoadipate-6-semialdehyde:NAD(P)+ 6-oxidoreductase (R04863_f)
   L-2-Aminoadipate adenylate + Holo-Lys2 → AMP + alpha-Aminoadipoyl-S-acyl enzyme  (cytosol)

5. L-2-Aminoadipate-6-semialdehyde:NAD(P)+ 6-oxidoreductase (R04390_f)
   NADPH + H+ + alpha-Aminoadipoyl-S-acyl enzyme → L-2-Aminoadipate 6-semialdehyde + Holo-Lys2  (cytosol)

6. L-2-Aminoadipate-6-semialdehyde:NAD(P)+ 6-oxidoreductase (R04390_b)
   L-2-Aminoadipate 6-semialdehyde + Holo-Lys2 → NADPH + H+ + alpha-Aminoadipoyl-S-acyl enzyme  (cytosol)

7. L-2-Aminoadipate-6-semialdehyde:NAD(P)+ 6-oxidoreductase (R04863_b)
   AMP + alpha-Aminoadipoyl-S-acyl enzyme → L-2-Aminoadipate adenylate + Holo-Lys2  (cytosol)

8. L-2-Aminoadipate-6-semialdehyde:NAD(P)+ 6-oxidoreductase (R03098_b)
   Pyrophosphate + L-2-Aminoadipate adenylate → ATP + L-2-Aminoadipate  (cytosol)